One subsystem of blankName (saracardoso/Metabolic_Models), a genome-scale metabolic model of Homo sapiens: 572 reactions and 55 genes (part 3 of 4).

- 4-OH-midazolam-glucuronide [endoplasmic reticulum] => 4-OH-midazolam-glucuronide [cytosol]. 4HMDGLUCitr, no gene assigned. Closed in the default model.
- H+ + NADPH + O2 + Midazolam => H2O + NADP+ + 4-OH-midazolam in the endoplasmic reticulum. oxidation of midazolam to 4-OH-midazolam in hepatocytes (EC 1.14.13.-, 1.14.14.1), encoded by CYP3A5 or CYP3A4. PMID 8689807, 3196361, 8185679, 18256203, 17635335. Closed in the default model.
- 4-OH-midazolam [endoplasmic reticulum] => 4-OH-midazolam [cytosol]. 4OHMDZitr, no gene assigned. Closed in the default model.
- 4-OH-midazolam [cytosol] => 4-OH-midazolam [extracellular]. efflux of 4-OH-midazolam into hepatic vein, no gene assigned. PMID 18256203, 7199324. Closed in the default model.
- H+ + NADPH + O2 + triol metabolite of pravastatin => 2 H2O + NADP+ + 3-keto-5,6,-dihydroxy-pravastatin in the endoplasmic reticulum. oxidation of triol metabolite to 3-keto-5,6,-dihydroxy-pravastatin in hepatocytes (EC 1.14.13.-), encoded by CYP3A4. PMID 9929499, 1680649, 9804052, 11192474.
- 3-keto-5,6,-dihydroxy-pravastatin [endoplasmic reticulum] <=> 3-keto-5,6,-dihydroxy-pravastatin [cytosol]. 56DHPVSitr, no gene assigned.
- ATP [cytosol] + H2O [cytosol] + 3-keto-5,6,-dihydroxy-pravastatin [cytosol] => ADP [cytosol] + H+ [cytosol] + Pi [cytosol] + 3-keto-5,6,-dihydroxy-pravastatin [extracellular]. efflux of 3-keto-5,6,-dihydroxy-pravastatin into bile, encoded by ABCC2 or ABCB11 or ABCG2. PMID 16714062, 17177112. Closed in the default model.
- 3-keto-5,6,-dihydroxy-pravastatin [cytosol] <=> 3-keto-5,6,-dihydroxy-pravastatin [extracellular]. exit of 3-keto-5,6,-dihydroxy-pravastatin into hepatic vein, no gene assigned. PMID 1680649, 11192473, 9804052, 16714062, 18563955.
- UDP-glucuronate + 5-hydroxy-fluvastatin => H+ + UDP + 5-hydroxy-fluvastatin-glucuronide in the endoplasmic reticulum. glucuronidation of 5-hydroxy-fluvastatin, no gene assigned. PMID 8104114. Closed in the default model.
- H+ + NADPH + O2 + fluvastatin => H2O + NADP+ + 5-hydroxy-fluvastatin in the endoplasmic reticulum. oxidation of fluvastatin to 5-hydroxy-fluvastatin in hepatocytes (EC 1.14.13.-, 1.14.14.1), encoded by CYP2D6 or CYP2C9 or CYP2C8 or CYP3A4. PMID 10064574, 11368292, 8104114, 9804052. Closed in the default model.
- UDP-glucuronate + 5-hydroxy-fluvastatin => H+ + UDP + 6-hydroxy-fluvastatin-glucuronide in the endoplasmic reticulum. glucuronidation of 6-hydroxy-fluvastatin, no gene assigned. PMID 8104114. Closed in the default model.
- 5-hydroxy-fluvastatin [endoplasmic reticulum] => 5-hydroxy-fluvastatin [cytosol]. 5OHFVSitr, no gene assigned. Closed in the default model.
- ATP [cytosol] + H2O [cytosol] + 5-hydroxy-fluvastatin [cytosol] => ADP [cytosol] + H+ [cytosol] + Pi [cytosol] + 5-hydroxy-fluvastatin [extracellular]. efflux of 5-hydroxy-fluvastatin into bile for excretion into faeces, no gene assigned. Closed in the default model.
- ATP [cytosol] + H2O [cytosol] + 6-alpha-OH-gliclazide [cytosol] => ADP [cytosol] + H+ [cytosol] + Pi [cytosol] + 6-alpha-OH-gliclazide [extracellular]. excretion of 6-alpha-OH-gliclazide into bile, no gene assigned. PMID 1794262. Closed in the default model.
- H+ + NADPH + O2 + Gliclazide => H2O + NADP+ + 6-alpha-OH-gliclazide in the endoplasmic reticulum. oxidation of gliclazide to 6-alpha-OH-gliclazide in hepatocytes, no gene assigned. PMID 18204476, 1794262, 17517049, 8825191, 3984386. Closed in the default model.
- 6-alpha-OH-gliclazide [endoplasmic reticulum] => 6-alpha-OH-gliclazide [cytosol]. 6AHGLZitr, no gene assigned. Closed in the default model.
- 6-alpha-OH-gliclazide [cytosol] => 6-alpha-OH-gliclazide [extracellular]. excretion of 6-alpha-OH-gliclazide into hepatic vein, no gene assigned. PMID 8825191. Closed in the default model.
- ATP [cytosol] + H2O [cytosol] + 6-beta-OH-gliclazide [cytosol] => ADP [cytosol] + H+ [cytosol] + Pi [cytosol] + 6-beta-OH-gliclazide [extracellular]. excretion of 6-beta-OH-gliclazide into bile, no gene assigned. PMID 1794262. Closed in the default model.
- ATP [cytosol] + H2O [cytosol] + 6-beta-OH-gliclazide-glucuronide [cytosol] => ADP [cytosol] + H+ [cytosol] + Pi [cytosol] + 6-beta-OH-gliclazide-glucuronide [extracellular]. excretion of 6-beta-OH-gliclazide-glucuronide into bile, no gene assigned. PMID 1794262. Closed in the default model.
- UDP-glucuronate + 6-beta-OH-gliclazide => H+ + UDP + 6-beta-OH-gliclazide-glucuronide in the endoplasmic reticulum. glucuronidation of 6-beta-OH-gliclazide-glucuronide in hepatocytes, no gene assigned. PMID 3984386. Closed in the default model.
- 6-beta-OH-gliclazide-glucuronide [endoplasmic reticulum] => 6-beta-OH-gliclazide-glucuronide [cytosol]. 6BHGLZGLCitr, no gene assigned. Closed in the default model.
- 6-beta-OH-gliclazide-glucuronide [cytosol] => 6-beta-OH-gliclazide-glucuronide [extracellular]. excretion of 6-beta-OH-gliclazide-glucuronide into hepatic vein, no gene assigned. PMID 8825191. Closed in the default model.
- H+ + NADPH + O2 + Gliclazide => H2O + NADP+ + 6-beta-OH-gliclazide in the endoplasmic reticulum. oxidation of gliclazide to 6-beta-OH-gliclazide in hepatocytes (EC 1.14.13.-, 1.14.14.1), encoded by CYP2D6 or CYP2C9 or CYP2C8 or CYP2C19. PMID 18204476, 1794262, 17517049, 8825191, 3984386. Closed in the default model.
- 6-beta-OH-gliclazide [endoplasmic reticulum] => 6-beta-OH-gliclazide [cytosol]. 6BHGLZitr, no gene assigned. Closed in the default model.
- 6-beta-OH-gliclazide [cytosol] => 6-beta-OH-gliclazide [extracellular]. excretion of 6-beta-OH-gliclazide into hepatic vein, no gene assigned. PMID 8825191. Closed in the default model.
- NADPH + 2 O2 + 6'-exomethylene-simvastatin-lactone form => H2O2 + NADP+ + 6'-beta-carboxy-simvastatin-lactone form in the endoplasmic reticulum. oxidation of 6-exomethylene simvastatin to 6-beta-hydroxy carboxy simvastatin lactone form (EC 1.14.13.-, 1.14.14.1), encoded by CYP2D6 or CYP3A5 or CYP2C8 or CYP3A4. PMID 9321523, 9804052, 1976071, 1971563, 15998357, 9217719, 16388406. Closed in the default model.
- ATP [cytosol] + H2O [cytosol] + 6-epipravastatin [cytosol] => ADP [cytosol] + H+ [cytosol] + Pi [cytosol] + 6-epipravastatin [extracellular]. efflux of 6-epipravastatin into bile, encoded by ABCC2 or ABCB11 or ABCG2. PMID 16714062, 17177112. Closed in the default model.
- HCO3- [cytosol] + 6-epipravastatin [extracellular] => HCO3- [extracellular] + 6-epipravastatin [cytosol]. uptake of 6-epi-pravastatin by hepatocytes, encoded by SLCO1B1 or SLCO2B1. PMID 17177112. Closed in the default model.
- 6-epipravastatin [cytosol] => 6-epipravastatin [extracellular]. 6-epi-pravastatin exit into portal blood, no gene assigned. PMID 11192473. Closed in the default model.
- pravastatin => 6-epipravastatin in the cytosol. isomerization of pravastatin to 6-epi-pravastatin in hepatocytes, no gene assigned. PMID 9929499, 1680649, 11192473, 9804052. Closed in the default model.
- H+ + H2O + NADPH + O2 + 6'-exomethylene-simvastatin-lactone form => H2O2 + NADP+ + 6'-beta-hydroxy-methyl-simvastatin-lactone form in the endoplasmic reticulum. oxidation of 6-exomethylene simvastatin to 6-beta-hydroxy methyl simvastatin (EC 1.14.13.-, 1.14.14.1), encoded by CYP2D6 or CYP3A5 or CYP2C8 or CYP3A4. PMID 9321523, 9804052, 1976071, 1971563, 15998357, 9217719, 16388406. Closed in the default model.
- H2O + 6'-beta-hydroxy simvastatin lactone => H+ + 6'-beta-hydroxy simvastatin acid in the cytosol. conversion of 6-beta-hydroxy simvastatin lactone to acid form (EC 3.1.1.2), encoded by PON3. PMID 1976071, 9321523. Closed in the default model.
- ATP [cytosol] + H2O [cytosol] + 6'-beta-hydroxy simvastatin acid [cytosol] => ADP [cytosol] + H+ [cytosol] + Pi [cytosol] + 6'-beta-hydroxy simvastatin acid [extracellular]. efflux of 6-beta-hydroxy simvastatin acid into bile, no gene assigned. Closed in the default model.
- H+ + NADPH + O2 + simvastatin lactone form => H2O + NADP+ + 6'-beta-hydroxy simvastatin lactone in the endoplasmic reticulum. oxidation of simvastatin to 6-beta-hydroxy simvastatin (EC 1.14.13.-, 1.14.14.1), encoded by CYP2D6 or CYP3A5 or CYP2C8 or CYP3A4. PMID 9321523, 9804052, 1976071, 1971563, 15998357, 9217719, 16388406. Closed in the default model.
- 6'-beta-hydroxy simvastatin lactone [endoplasmic reticulum] => 6'-beta-hydroxy simvastatin lactone [cytosol]. 6HSMVitr, no gene assigned. Closed in the default model.
- H+ + NADPH + O2 + simvastatin lactone form => 2 H2O + NADP+ + 6'-exomethylene-simvastatin-lactone form in the endoplasmic reticulum. oxidation of simvastatin to 6-exomethylene lactone form (EC 1.14.13.-, 1.14.14.1), encoded by CYP2D6 or CYP3A5 or CYP2C8 or CYP3A4. PMID 9321523, 9804052, 1976071, 1971563, 15998357, 9217719, 16388406. Closed in the default model.
- H+ + NADPH + O2 + fluvastatin => H2O + NADP+ + 6-hydroxy-fluvastatin in the endoplasmic reticulum. oxidation of fluvastatin to 6-hydroxy-fluvastatin in hepatocytes (EC 1.14.13.-), encoded by CYP2C9. PMID 10064574, 11368292, 8104114, 9804052. Closed in the default model.
- ATP [cytosol] + H2O [cytosol] + 7-alpha-OH-gliclazide [cytosol] => ADP [cytosol] + H+ [cytosol] + Pi [cytosol] + 7-alpha-OH-gliclazide [extracellular]. excretion of 7-alpha-OH-gliclazide into bile, no gene assigned. PMID 1794262. Closed in the default model.
- H+ + NADPH + O2 + Gliclazide => H2O + NADP+ + 7-alpha-OH-gliclazide in the endoplasmic reticulum. oxidation of gliclazide to 7-alpha-OH-gliclazide in hepatocytes, no gene assigned. PMID 18204476, 1794262, 17517049, 8825191, 3984386. Closed in the default model.
- 7-alpha-OH-gliclazide [endoplasmic reticulum] => 7-alpha-OH-gliclazide [cytosol]. 7AHGLZitr, no gene assigned. Closed in the default model.
- 7-alpha-OH-gliclazide [cytosol] => 7-alpha-OH-gliclazide [extracellular]. excretion of 7-alpha-OH-gliclazide into hepatic vein, no gene assigned. PMID 8825191. Closed in the default model.
- ATP [cytosol] + H2O [cytosol] + 7-beta-OH-gliclazide [cytosol] => ADP [cytosol] + H+ [cytosol] + Pi [cytosol] + 7-beta-OH-gliclazide [extracellular]. excretion of 7-beta-OH-gliclazide into bile, no gene assigned. PMID 1794262. Closed in the default model.
- ATP [cytosol] + H2O [cytosol] + 7-beta-OH-gliclazide-glucuronide [cytosol] => ADP [cytosol] + H+ [cytosol] + Pi [cytosol] + 7-beta-OH-gliclazide-glucuronide [extracellular]. excretion of 7-beta-OH-gliclazide-glucuronide into bile, no gene assigned. PMID 1794262. Closed in the default model.
- UDP-glucuronate + 7-beta-OH-gliclazide => H+ + UDP + 7-beta-OH-gliclazide-glucuronide in the endoplasmic reticulum. glucuronidation of 7-beta-OH-gliclazide-glucuronide in hepatocytes, no gene assigned. PMID 3984386. Closed in the default model.
- 7-beta-OH-gliclazide-glucuronide [endoplasmic reticulum] => 7-beta-OH-gliclazide-glucuronide [cytosol]. 7BHGLZGLCitr, no gene assigned. Closed in the default model.
- 7-beta-OH-gliclazide-glucuronide [cytosol] => 7-beta-OH-gliclazide-glucuronide [extracellular]. excretion of 7-beta-OH-gliclazide-glucuronide into hepatic vein, no gene assigned. PMID 8825191. Closed in the default model.
- H+ + NADPH + O2 + Gliclazide => H2O + NADP+ + 7-beta-OH-gliclazide in the endoplasmic reticulum. oxidation of gliclazide to 7-beta-OH-gliclazide in hepatocytes (EC 1.14.13.-, 1.14.14.1), encoded by CYP2C9 or CYP2C8 or CYP2C19. PMID 18204476, 1794262, 17517049, 8825191, 3984386. Closed in the default model.
- 7-beta-OH-gliclazide [endoplasmic reticulum] => 7-beta-OH-gliclazide [cytosol]. 7BHGLZitr, no gene assigned. Closed in the default model.
- 7-beta-OH-gliclazide [cytosol] => 7-beta-OH-gliclazide [extracellular]. excretion of 7-beta-OH-gliclazide into hepatic vein, no gene assigned. PMID 8825191. Closed in the default model.
- ATP [cytosol] + H2O [cytosol] + acetaminophen/paracetamol [cytosol] => ADP [cytosol] + H+ [cytosol] + Pi [cytosol] + acetaminophen/paracetamol [extracellular]. efflux of acetaminophen by P-gp from the enterocytes into lumen (EC 3.6.3.44), encoded by ABCB1. PMID 16930294, 20955690. Closed in the default model.
- acetaminophen/paracetamol [extracellular] <=> acetaminophen/paracetamol [cytosol]. uptake of acetaminophen by enterocytes, no gene assigned. PMID 8165189, 34689.
- acetaminophen/paracetamol [cytosol] => acetaminophen/paracetamol [endoplasmic reticulum]. ACMPitr, no gene assigned. Closed in the default model.
- UDP-glucuronate + acetaminophen/paracetamol => H+ + UDP + Acetaminophen glucuronide in the endoplasmic reticulum. glucuronidation of acetaminophen in hepatocytes (EC 2.4.1.17), encoded by UGT1A6 or UGT1A9 or UGT1A1. PMID 11714888, 11215692. Closed in the default model.
- Acetaminophen glucuronide [endoplasmic reticulum] => Acetaminophen glucuronide [cytosol]. ACMPGLUitr, no gene assigned. Closed in the default model.
- ATP [cytosol] + H2O [cytosol] + Acetaminophen glucuronide [cytosol] => ADP [cytosol] + H+ [cytosol] + Pi [cytosol] + Acetaminophen glucuronide [extracellular]. efflux of acetaminophen-glucuronide-conjugate from enterocytes into portal blood, encoded by ABCC3. Closed in the default model.
- ATP [cytosol] + H2O [cytosol] + Acetaminophen glucuronide [extracellular] => ADP [cytosol] + H+ [cytosol] + Pi [cytosol] + Acetaminophen glucuronide [cytosol]. uptake of acetaminophen-glucuronide-conjugate by the hepatocytes, encoded by ABCC3. Closed in the default model.
- H+ + NADPH + O2 + acetaminophen/paracetamol => 2 H2O + NADP+ + NAPQI in the endoplasmic reticulum. NAPQIhr, no gene assigned. Closed in the default model.
- 5 H+ + 6 NADPH + O2 + SAM + NAPQI + PAPS => 5 H2O + 6 NADP+ + SAH + thiomethyl-conjugate-acetaminophen + PAP in the endoplasmic reticulum. TMACMPhr, no gene assigned. Closed in the default model.
- PAP [endoplasmic reticulum] => PAP [cytosol]. PAPitr, no gene assigned. Closed in the default model.
- UDP-glucuronate + thiomethyl-conjugate-acetaminophen => H+ + UDP + glucuronide-thiomethyl-acetaminophen conjugate in the endoplasmic reticulum. glucuronidation of thiomethyl-acetaminophen conjugate in hepatocytes, no gene assigned. PMID 1026559. Closed in the default model.
- H+ + NADPH + O2 + thiomethyl-conjugate-acetaminophen => H2O + NADP+ + thiomethyl-sulphoxide-conjugate-acetaminophen in the endoplasmic reticulum. formation of thiomethyl-sulphoxide-conjugate of acetaminophen in hepatocytes, no gene assigned. PMID 11215692. Closed in the default model.
- UDP-glucuronate + thiomethyl-sulphoxide-conjugate-acetaminophen => H+ + UDP + thiomethyl-sulphoxide-acetaminophen-glucuronide in the endoplasmic reticulum. glucuronidation of thiomethyl-sulphoxide-conjugate of acetaminophen in hepatocytes, no gene assigned. PMID 1026559. Closed in the default model.
- thiomethyl-sulphoxide-conjugate-acetaminophen [endoplasmic reticulum] => thiomethyl-sulphoxide-conjugate-acetaminophen [cytosol]. THSACMPitr, no gene assigned. Closed in the default model.
- thiomethyl-conjugate-acetaminophen [endoplasmic reticulum] => thiomethyl-conjugate-acetaminophen [cytosol]. TMACMPitr, no gene assigned. Closed in the default model.
- ATP [cytosol] + H2O [cytosol] + acetaminophen/paracetamol [extracellular] => ADP [cytosol] + H+ [cytosol] + Pi [cytosol] + acetaminophen/paracetamol [cytosol]. uptake of acetaminophen by the hepatocytes, encoded by ABCC3. Closed in the default model.
- acetaminophen-glutathione-conjugate [extracellular] => acetaminophen-glutathione-conjugate [cytosol]. uptake of acetaminophen-glutathione-conjugate into the enterocytes, no gene assigned. PMID 533560. Closed in the default model.
- ATP [cytosol] + H2O [cytosol] + acetaminophen-glutathione-conjugate [cytosol] => ADP [cytosol] + H+ [cytosol] + Pi [cytosol] + acetaminophen-glutathione-conjugate [extracellular]. efflux of acetaminophen-glutathione-conjugate from enterocytes into portal blood, encoded by ABCC3. Closed in the default model.
- ATP [cytosol] + H2O [cytosol] + acetaminophen-glutathione-conjugate [extracellular] => ADP [cytosol] + H+ [cytosol] + Pi [cytosol] + acetaminophen-glutathione-conjugate [cytosol]. uptake of acetaminophen-glutathione-conjugate by the hepatocytes, encoded by ABCC3. Closed in the default model.
- acetaminophen-glutathione-conjugate [cytosol] => acetaminophen-glutathione-conjugate [endoplasmic reticulum]. ACMPGLUTitr, no gene assigned. Closed in the default model.
- acetaminophen-glutathione-conjugate => glutamate + cysteine-conjugate-acetaminophen + glycine in the endoplasmic reticulum. ACMPGLUTTRsc, no gene assigned. Closed in the default model.
- glycine [endoplasmic reticulum] => glycine [cytosol]. GLYitr, no gene assigned. Closed in the default model.
- cysteine-conjugate-acetaminophen [endoplasmic reticulum] => cysteine-conjugate-acetaminophen [cytosol]. CYSACMPitr, no gene assigned. Closed in the default model.
- acetyl-CoA + cysteine-conjugate-acetaminophen => CoA + H+ + acetaminophen-mercapturate-conjugate/N-acetyl-cysteine-acetaminophen in the cytosol. acetylation of cysteine-conjugate-acetaminophen in hepatocytes, no gene assigned. PMID 11215692. Closed in the default model.
- ATP [cytosol] + H2O [cytosol] + acetaminophen-mercapturate-conjugate/N-acetyl-cysteine-acetaminophen [cytosol] => ADP [cytosol] + H+ [cytosol] + Pi [cytosol] + acetaminophen-mercapturate-conjugate/N-acetyl-cysteine-acetaminophen [extracellular]. efflux of acetaminophen-mercapturate-conjugate from enterocytes into portal blood, encoded by ABCC3. Closed in the default model.
- ATP [cytosol] + H2O [cytosol] + acetaminophen-mercapturate-conjugate/N-acetyl-cysteine-acetaminophen [extracellular] => ADP [cytosol] + H+ [cytosol] + Pi [cytosol] + acetaminophen-mercapturate-conjugate/N-acetyl-cysteine-acetaminophen [cytosol]. uptake of acetaminophen-mercapturate-conjugate by the hepatocytes, encoded by ABCC3. Closed in the default model.
- ATP [cytosol] + H2O [cytosol] + cysteine-conjugate-acetaminophen [cytosol] => ADP [cytosol] + H+ [cytosol] + Pi [cytosol] + cysteine-conjugate-acetaminophen [extracellular]. efflux of cysteine-conjugate-acetaminophen into hepatic vein, no gene assigned. PMID 1026559, 11215692. Closed in the default model.
- H+ + NADPH + O2 + AM1 (cyclosporine) => H2O + NADP+ + AM19 (cyclosporine) in the endoplasmic reticulum. alternative pathway for formation of AM19 from AM1 in hepatocytes (EC 1.14.13.-, 1.14.14.1), encoded by CYP3A5 or CYP3A4. PMID 8595701. Closed in the default model.
- AM19 (cyclosporine) [endoplasmic reticulum] => AM19 (cyclosporine) [cytosol]. AM19CSitr, no gene assigned. Closed in the default model.
- ATP [cytosol] + H2O [cytosol] + AM19 (cyclosporine) [cytosol] => ADP [cytosol] + H+ [cytosol] + Pi [cytosol] + AM19 (cyclosporine) [extracellular]. efflux of AM19-cyclosporine into bile, no gene assigned. PMID 8361996, 8595701, 3276417, 1788988. Closed in the default model.
- AM19 (cyclosporine) [cytosol] => AM19 (cyclosporine) [extracellular]. efflux of AM19-cyclosporine into hepatic vein, no gene assigned. PMID 8361996, 8595701, 3276417, 1788988. Closed in the default model.
- H+ + NADPH + O2 + AM9 (cyclosporine) => H2O + NADP+ + AM19 (cyclosporine) in the endoplasmic reticulum. oxidation of AM9 to AM19 (cyclosporine) in hepatocytes, no gene assigned. PMID 8361996, 2568911, 10503812. Closed in the default model.
- H+ + SAH + AM1A (cyclosporine) => SAM + AM1A4N (cyclosporine) in the cytosol. demethylation of AM1A to AM1A4N in hepatocytes, no gene assigned. PMID 8361996, 2568911, 10503812. Closed in the default model.
- ATP [cytosol] + H2O [cytosol] + AM1A4N (cyclosporine) [cytosol] => ADP [cytosol] + H+ [cytosol] + Pi [cytosol] + AM1A4N (cyclosporine) [extracellular]. efflux of AM1A4N-cyclosporine into bile, no gene assigned. PMID 1788988, 8361996, 8595701, 3276417. Closed in the default model.
- O2 + AM1c (cyclosporine) => H+ + H2O + AM1Ac (cyclosporine) in the endoplasmic reticulum. oxidation of AM1c to AM1Ac in hepatocytes (alternative mechanism), no gene assigned. PMID 8595701, 8361996. Closed in the default model.
- NADPH + O2 + AM1AL (cyclosporine) => H2O + NADP+ + AM1A (cyclosporine) in the endoplasmic reticulum. formation of AM1A-cyclosporine in hepatocytes, no gene assigned. PMID 8361996, 2568911, 10503812. Closed in the default model.
- AM1A (cyclosporine) [endoplasmic reticulum] => AM1A (cyclosporine) [cytosol]. AM1ACSitr, no gene assigned. Closed in the default model.
- ATP [cytosol] + H2O [cytosol] + AM1A (cyclosporine) [cytosol] => ADP [cytosol] + H+ [cytosol] + Pi [cytosol] + AM1A (cyclosporine) [extracellular]. efflux of AM1A-cyclosporine into bile, no gene assigned. PMID 8361996, 8595701, 3276417, 1788988. Closed in the default model.
- AM1A (cyclosporine) [cytosol] => AM1A (cyclosporine) [extracellular]. efflux of AM1A (cyclosporine) into portal blood, no gene assigned. PMID 8849485, 1389941, 8361996, 8595701. Closed in the default model.
- NADP+ + AM1 (cyclosporine) => H+ + NADPH + AM1AL (cyclosporine) in the cytosol. formation of AM1AL-cyclosporine in hepatocytes, no gene assigned. PMID 8361996, 2568911, 10503812. Closed in the default model.
- ATP [cytosol] + H2O [cytosol] + AM1AL (cyclosporine) [cytosol] => ADP [cytosol] + H+ [cytosol] + Pi [cytosol] + AM1AL (cyclosporine) [extracellular]. efflux of AM1AL-cyclosporine into bile, no gene assigned. PMID 1788988, 8361996, 8595701, 3276417. Closed in the default model.
- AM1AL (cyclosporine) [cytosol] => AM1AL (cyclosporine) [extracellular]. efflux of AM1AL (cyclosporine) into portal blood, no gene assigned. PMID 8849485, 1389941, 8361996, 8595701. Closed in the default model.
- AM1AL (cyclosporine) [cytosol] => AM1AL (cyclosporine) [endoplasmic reticulum]. AM1ALCSitr, no gene assigned. Closed in the default model.
- H+ + SAH + AM1c9 (cyclosporine) => SAM + AM1c4N9 (cyclosporine) in the cytosol. demethylation of AM1c9 to AM1c4N9 in hepatocytes (alternative mechanism), no gene assigned. PMID 8595701, 8361996. Closed in the default model.
- ATP [cytosol] + H2O [cytosol] + AM1c4N9 (cyclosporine) [cytosol] => ADP [cytosol] + H+ [cytosol] + Pi [cytosol] + AM1c4N9 (cyclosporine) [extracellular]. efflux of AM1c4N9-cyclosporine into bile, no gene assigned. PMID 1788988, 8361996, 8595701, 3276417. Closed in the default model.
- H+ + NADPH + O2 + AM1c (cyclosporine) => H2O + NADP+ + AM1c9 (cyclosporine) in the endoplasmic reticulum. oxidation of AM1c to AM1c9 in hepatocytes (alternative mechanism), no gene assigned. PMID 8595701, 8361996. Closed in the default model.
- AM1c9 (cyclosporine) [endoplasmic reticulum] => AM1c9 (cyclosporine) [cytosol]. AM1C9CSitr, no gene assigned. Closed in the default model.
- ATP [cytosol] + H2O [cytosol] + AM1c9 (cyclosporine) [cytosol] => ADP [cytosol] + H+ [cytosol] + Pi [cytosol] + AM1c9 (cyclosporine) [extracellular]. efflux of AM1c9-cyclosporine into bile, no gene assigned. PMID 8361996, 8595701, 3276417, 1788988. Closed in the default model.
- AM1c9 (cyclosporine) [cytosol] => AM1c9 (cyclosporine) [extracellular]. efflux of AM1c9-cyclosporine into hepatic vein, no gene assigned. PMID 8361996, 8595701, 3276417, 1788988. Closed in the default model.
- H+ + NADPH + O2 + cyclosporine => H2O + NADP+ + AM1c (cyclosporine) in the endoplasmic reticulum. oxidation of cyclosporine to AM1c in hepatocytes, no gene assigned. PMID 8361996, 2568911, 10503812. Closed in the default model.
- UDP-glucuronate + AM1c (cyclosporine) => H+ + UDP + AM1c-glucuronide (cyclosporine) in the endoplasmic reticulum. glucuronidation of AM1c in hepatocytes, no gene assigned. PMID 8361996. Closed in the default model.
- AM1c (cyclosporine) [endoplasmic reticulum] => AM1c (cyclosporine) [cytosol]. AM1CCSitr, no gene assigned. Closed in the default model.
- ATP [cytosol] + H2O [cytosol] + AM1c (cyclosporine) [cytosol] => ADP [cytosol] + H+ [cytosol] + Pi [cytosol] + AM1c (cyclosporine) [extracellular]. efflux of AM1c-cyclosporine into bile, no gene assigned. PMID 8361996, 8595701, 3276417, 1788988. Closed in the default model.
- AM1c (cyclosporine) [cytosol] => AM1c (cyclosporine) [extracellular]. efflux of AM1c-cyclosporine into hepatic vein, no gene assigned. PMID 8361996, 8595701, 3276417, 1788988. Closed in the default model.
- H+ + NADPH + O2 + cyclosporine => H2O + NADP+ + AM1 (cyclosporine) in the endoplasmic reticulum. oxidation of cyclosporine to AM1 in hepatocytes (EC 1.14.13.-, 1.14.14.1), encoded by CYP3A5 or CYP3A4. PMID 8361996, 2568911, 10503812. Closed in the default model.
- AM1 (cyclosporine) [endoplasmic reticulum] => AM1 (cyclosporine) [cytosol]. AM1CSAitr, no gene assigned. Closed in the default model.
- AM1 (cyclosporine) [cytosol] => AM1 (cyclosporine) [extracellular]. efflux of AM1 (cyclosporine) into portal blood, no gene assigned. PMID 8849485, 1389941, 8361996, 8595701. Closed in the default model.
- ATP [cytosol] + H2O [cytosol] + AM1 (cyclosporine) [cytosol] => ADP [cytosol] + H+ [cytosol] + Pi [cytosol] + AM1 (cyclosporine) [extracellular]. efflux of AM1-cyclosporine into bile, no gene assigned. PMID 8361996, 8595701, 3276417, 1788988. Closed in the default model.
- H+ + SAH + AM9 (cyclosporine) => SAM + AM4N9 (cyclosporine) in the cytosol. demethylation of AM9 to AM4N9 in hepatocytes, no gene assigned. PMID 8361996, 2568911, 10503812. Closed in the default model.
- AM4N9 (cyclosporine) [cytosol] => AM4N9 (cyclosporine) [extracellular]. efflux of AM4N9-cyclosporine into hepatic vein, no gene assigned. PMID 8361996, 8595701, 3276417, 1788988. Closed in the default model.
- ATP [cytosol] + H2O [cytosol] + AM4N9 (cyclosporine) [cytosol] => ADP [cytosol] + H+ [cytosol] + Pi [cytosol] + AM4N9 (cyclosporine) [extracellular]. efflux of AM4N9-cyclosporine into bile, no gene assigned. PMID 8361996, 8595701, 3276417, 1788988. Closed in the default model.
- H+ + NADPH + O2 + AM4N (cyclosporine) => H2O + NADP+ + AM4N9 (cyclosporine) in the endoplasmic reticulum. oxidation of AM4N to AM4N9 in hepatocytes, no gene assigned. PMID 8361996, 2568911, 10503812. Closed in the default model.
- AM4N9 (cyclosporine) [endoplasmic reticulum] => AM4N9 (cyclosporine) [cytosol]. AM4N9CSitr, no gene assigned. Closed in the default model.
- H+ + SAH + cyclosporine => SAM + AM4N (cyclosporine) in the cytosol. demethylation of cyclosporine to AM4N in hepatocytes, no gene assigned. PMID 8361996, 2568911, 10503812. Closed in the default model.
- ATP [cytosol] + H2O [cytosol] + AM4N (cyclosporine) [cytosol] => ADP [cytosol] + H+ [cytosol] + Pi [cytosol] + AM4N (cyclosporine) [extracellular]. efflux of AM4N-cyclosporine into bile, no gene assigned. PMID 8361996, 8595701, 3276417, 1788988. Closed in the default model.
- AM4N (cyclosporine) [cytosol] => AM4N (cyclosporine) [extracellular]. efflux of AM4N (cyclosporine) into portal blood, no gene assigned. PMID 8849485, 1389941, 8361996, 8595701. Closed in the default model.
- AM4N (cyclosporine) [cytosol] => AM4N (cyclosporine) [endoplasmic reticulum]. AM4NCSitr, no gene assigned. Closed in the default model.
- H+ + NADPH + O2 + cyclosporine => H2O + NADP+ + AM9 (cyclosporine) in the endoplasmic reticulum. oxidation of cyclosporine to AM9 in hepatocytes (EC 1.14.13.-, 1.14.14.1), encoded by CYP3A5 or CYP3A4. PMID 8361996, 2568911, 10503812. Closed in the default model.
- AM9 (cyclosporine) [endoplasmic reticulum] => AM9 (cyclosporine) [cytosol]. AM9CSAitr, no gene assigned. Closed in the default model.
- ATP [cytosol] + H2O [cytosol] + AM9 (cyclosporine) [cytosol] => ADP [cytosol] + H+ [cytosol] + Pi [cytosol] + AM9 (cyclosporine) [extracellular]. efflux of AM9-cyclosporine into bile, no gene assigned. PMID 8361996, 8595701, 3276417, 1788988. Closed in the default model.
- AM9 (cyclosporine) [cytosol] => AM9 (cyclosporine) [extracellular]. efflux of AM9 (cyclosporine) into portal blood, no gene assigned. PMID 8849485, 1389941, 8361996, 8595701. Closed in the default model.
- H+ [extracellular] + atorvastatin-acid [extracellular] => H+ [cytosol] + atorvastatin-acid [cytosol]. uptake of atorvastatin by enterocytes by MCT1, encoded by SLC16A1. PMID 10751037, 14695265, 9639576. Closed in the default model.
- ATP [cytosol] + H2O [cytosol] + atorvastatin-acid [cytosol] => ADP [cytosol] + H+ [cytosol] + Pi [cytosol] + atorvastatin-acid [extracellular]. efflux of atorvastatin acid by P-gp from the enterocytes into lumen (EC 3.6.3.44), encoded by ABCB1. PMID 10751037, 15616150. Closed in the default model.
- HCO3- [cytosol] + atorvastatin-acid [extracellular] => HCO3- [extracellular] + atorvastatin-acid [cytosol]. uptake of atorvastatin by enterocytes, encoded by SLCO2B1. Closed in the default model.
- ATP + atorvastatin-acid => AMP + PPi + atorvastatin-lactone in the cytosol. lactonization of atorvastatin in hepatocytes, no gene assigned. PMID 11038166, 14531725, 11950779. Closed in the default model.
- H2O + atorvastatin-lactone => H+ + atorvastatin-acid in the cytosol. conversion of lactone to acid form of atorvastatin in hepatocytes (EC 3.1.1.2), encoded by PON3. PMID 11038166, 14531725, 11950779. Closed in the default model.
- atorvastatin-acid [cytosol] => atorvastatin-acid [endoplasmic reticulum]. ATVACIDitr, no gene assigned. Closed in the default model.
- UDP-glucuronate + atorvastatin-acid => UDP + atorvastatin-acyl-glucuronide / G2 in the endoplasmic reticulum. glucuronidation of atorvastatin to atorvastatin acyl glucuronide (G2) in hepatocytes (EC 2.4.1.17), encoded by UGT2B7 or UGT1A1 or UGT1A8 or UGT1A3 or UGT1A4. PMID 17470524. Closed in the default model.
- atorvastatin-acyl-glucuronide / G2 => glucuronate + atorvastatin-lactone in the endoplasmic reticulum. spontaneous conversion of glucuronide (G2) to lactone form of atorvastatin, no gene assigned. PMID 17470524. Closed in the default model.
- UDP-glucuronate + atorvastatin-lactone => H+ + UDP + atorvastatin-lactone-ether-glucuronide / G3 in the endoplasmic reticulum. glucuronidation of atorvastatin lactone to atorvastain lactone ether glucuronide (G3) in hepatocytes (EC 2.4.1.17), encoded by UGT2B7 or UGT1A1 or UGT1A8 or UGT1A3 or UGT1A4. PMID 17470524. Closed in the default model.
- H2O + atorvastatin-lactone-ether-glucuronide / G3 => glucuronate + atorvastatin-lactone in the endoplasmic reticulum. spontaneous conversion of atorvastain lactone ether glucuronide (G3) to atorvastatin-lactone in hepatocytes, no gene assigned. PMID 17470524. Closed in the default model.
- 2 UDP-glucuronate + atorvastatin-acid => 2 H+ + 2 UDP + atorvastatin-ether-glucuronide -G1 in the endoplasmic reticulum. glucuronidation of atorvastatin to atorvastatin ether glucuronide (G1) in hepatocytes (EC 2.4.1.17), encoded by UGT1A9 or UGT1A3 or UGT1A4. PMID 17470524. Closed in the default model.
- 2 H2O + atorvastatin-ether-glucuronide -G1 => 2 glucuronate + atorvastatin-acid in the endoplasmic reticulum. spontaneous conversion of atorvastatin ether glucuronide (G1) to atorvastatin-acid, no gene assigned. PMID 17470524. Closed in the default model.
- ATP [cytosol] + H2O [cytosol] + atorvastatin-lactone [cytosol] => ADP [cytosol] + H+ [cytosol] + Pi [cytosol] + atorvastatin-lactone [extracellular]. efflux of atorvastatin lactone by P-gp from the enterocytes into lumen (EC 3.6.3.44), encoded by ABCB1. PMID 15616150. Closed in the default model.
- HCO3- [cytosol] + atorvastatin-lactone [extracellular] => HCO3- [extracellular] + atorvastatin-lactone [cytosol]. uptake of atorvastatin-lactone into hepatocytes, encoded by SLCO1B1 or SLCO2B1. Closed in the default model.
- atorvastatin-lactone [cytosol] => atorvastatin-lactone [endoplasmic reticulum]. ATVLACitr, no gene assigned. Closed in the default model.
- atorvastatin-lactone [extracellular] => atorvastatin-lactone [cytosol]. passive diffusion of atorvastatin lactone into hepatocytes, no gene assigned. PMID 21710988, 14531725. Closed in the default model.
- atorvastatin-acid [extracellular] => atorvastatin-acid [cytosol]. passive diffusion of atorvastatin into enterocytes, no gene assigned. PMID 21710988, 14531725. Closed in the default model.
- ATP [cytosol] + H2O [cytosol] + carboxy-gliclazide [cytosol] => ADP [cytosol] + H+ [cytosol] + Pi [cytosol] + carboxy-gliclazide [extracellular]. excretion of carboxy-gliclazide into bile, no gene assigned. PMID 1794262. Closed in the default model.
- O2 + Methyl-hydroxy-gliclazide => H+ + H2O + carboxy-gliclazide in the endoplasmic reticulum. oxidation of methyl-hydroxy-gliclazide to carboxy-gliclazide in hepatocytes, no gene assigned. PMID 18204476, 1794262, 17517049, 8825191, 3984386. Closed in the default model.
- carboxy-gliclazide [endoplasmic reticulum] => carboxy-gliclazide [cytosol]. CRGLZitr, no gene assigned. Closed in the default model.
- carboxy-gliclazide [cytosol] => carboxy-gliclazide [extracellular]. excretion of carboxy-gliclazide into hepatic vein, no gene assigned. PMID 8825191. Closed in the default model.
- H+ + NADPH + O2 + cerivastatin-M1 => H2O + NADP+ + cerivastatin-M24 in the endoplasmic reticulum. hydroxylation of cerivastatin-M1 to M24 in hepatocytes (EC 1.14.14.1, 1.14.13.-), encoded by CYP2C8 or CYP3A4. PMID 10976657, 12433802, 9172950, 10976657, 20739906, 9804052, 11129127.

Subsystem: Drug metabolism